A KEGG organism pathway
Organism: Neisseria meningitidis 053442 (serogroup C) (Prokaryotes > Bacteria > Betaproteobacteria > Neisseria)
Derived from the reference map by orthology, which does not show that the pathway is active here.

## Reactions
L-Methionine => S-Adenosyl-L-methionine. Orthophosphate + Diphosphate + S-Adenosyl-L-methionine <=> ATP + L-Methionine + H2O (R00177, EC 2.5.1.6). Catalysed by S-adenosylmethionine synthetase: metK (NMCC_0428).
3-Dehydroshikimate => 3,5-Dehydroshikimate. 3-Dehydroshikimate + NADP+ <=> 3,5-Dehydroshikimate + NADPH + H+ (R12885, EC 1.1.1.25). Catalysed by shikimate dehydrogenase: aroE (NMCC_1783).

Name of this pathway: Biosynthesis of various plant secondary metabolites - Neisseria meningitidis 053442 (serogroup C)
KEGG pathway nmn00999
Class: Metabolism > Biosynthesis of other secondary metabolites
